One subsystem of reduced_model_S41 (LewisLabUCSD/iCHO3K), a genome-scale metabolic model of an organism or community that the file does not name: 1378 reactions and 131 genes (part 6 of 7).

reaction | equation | compartment | EC | gene rule | PMID
peroxisomal acyl-CoA thioesterase (C14:0) | h2o + tetradecanoyl-coa (n-c14:0coa) -> H+ + CoA + tetradecanoate (n-c14:0) | peroxisome | - | Them5 or LOC100773433 | -
fatty-acid--CoA ligase (n-C14:0) | CoA + atp c10h12n5o13p3 + tetradecanoate (n-c14:0) -> diphosphate + amp c10h12n5o7p + tetradecanoyl-coa (n-c14:0coa) | peroxisome | - | Acsl3 | -
peroxisomal acyl-CoA thioesterase (C16:0) | h2o + palmitoyl-coa (n-c16:0coa) -> H+ + CoA + hexadecanoate (n-c16:0) | peroxisome | 3.1.2.2, 3.1.2.22 | LOC100761464 or LOC100772859 or LOC100773723 or LOC100753522 or LOC100753222 or Ppt1 or Ppt2 | -
fatty-acid--CoA ligase (n-C16:0) | CoA + atp c10h12n5o13p3 + hexadecanoate (n-c16:0) -> diphosphate + amp c10h12n5o7p + palmitoyl-coa (n-c16:0coa) | peroxisome | - | Acsl1 or Acsl3 or Acsbg1 or Acsl4 or Acsl6 or LOC100772169 or Acsbg2 or Acsl5 or LOC100773414 or Slc27a3 | -
peroxisomal acyl-CoA thioesterase (C18:0) | h2o + stearoyl-coa (n-c18:0coa) -> H+ + CoA + octadecanoate (n-c18:0) | peroxisome | - | LOC100761464 or LOC100772859 or LOC100773723 or LOC100753522 or LOC100773433 or Baat | -
fatty-acid--CoA ligase (n-C18:0) | CoA + atp c10h12n5o13p3 + octadecanoate (n-c18:0) -> diphosphate + amp c10h12n5o7p + stearoyl-coa (n-c18:0coa) | peroxisome | - | Acsl1 or Acsl3 or Acsl4 or Acsl5 or Acsl6 or Acsbg1 or Acsbg2 or LOC100773414 | -
peroxisomal acyl-CoA thioesterase (C20:0) | h2o + arachidyl coenzyme a -> H+ + CoA + arachidate | peroxisome | - | LOC100761464 or LOC100772859 or LOC100773723 or LOC100753522 or Ppt1 or LOC100773433 | -
fatty-acid--CoA ligase (n-C20:0) | CoA + atp c10h12n5o13p3 + arachidate -> diphosphate + amp c10h12n5o7p + arachidyl coenzyme a | peroxisome | - | Acsl1 or Acsl3 or Acsl4 or Acsl5 or Acsl6 or Acsbg2 or LOC100773414 | -
peroxisomal acyl-CoA thioesterase (C22:0) | h2o + docosanoyl coenzyme a -> H+ + CoA + behenate, docosanoate | peroxisome | - | LOC100761464 or LOC100772859 or LOC100773723 or LOC100753522 or LOC100773433 or Baat | -
fatty-acid--CoA ligase (n-C22:0) | CoA + atp c10h12n5o13p3 + behenate, docosanoate -> diphosphate + amp c10h12n5o7p + docosanoyl coenzyme a | peroxisome | - | Acsl1 or Acsl3 or Slc27a2 or Slc27a2 or Acsl4 or Acsl6 or LOC100772169 or Acsbg2 or Acsl5 or LOC100773414 | -
peroxisomal acyl-CoA thioesterase (C24:0) | h2o + Lignoceroyl coenzyme A -> H+ + CoA + lignocerate; tetracosanoic acid | peroxisome | - | LOC100761464 or LOC100772859 or LOC100773723 or LOC100753522 or LOC100773433 or Baat | -
fatty-acid--CoA ligase (n-C24:0) | CoA + atp c10h12n5o13p3 + lignocerate; tetracosanoic acid -> diphosphate + amp c10h12n5o7p + Lignoceroyl coenzyme A | peroxisome | - | Acsf3 or Slc27a1 or Acsbg2 or LOC100773414 or Slc27a2 or Slc27a3 or Slc27a4 or Slc27a5 or Slc27a6 | -
acyl-coenzyme A thioesterase (n-C18:1CoA) | h2o + 9-octadecenoyl-coa; cis-9-octadecenoyl-coa -> H+ + CoA + octadecenoate (n-c18:1) | cytosol | - | Acot7 or Acot11 or Acot13 or Acot12 or Them4 | -
C181 fatty acid activation | atp c10h12n5o13p3 + CoA + octadecenoate (n-c18:1) -> amp c10h12n5o7p + diphosphate + octadecenoyl-coa (n-c18:1coa) | cytosol | - | Acsl1 or Acsl3 or Acsbg1 or Acsl4 or Acsl6 or LOC100772169 or Acsbg2 or Acsl5 or LOC100773414 or Slc27a3 | -
mitochondrial acyl-CoA thioesterase (C18:1) | h2o + 9-octadecenoyl-coa; cis-9-octadecenoyl-coa -> CoA + H+ + octadecenoate (n-c18:1); cis-9-octadecenoate | mitochondrion | - | Acot7 or Acot11 or Acot13 or Them4 or Them5 | -
Beta oxidation of fatty acid | c8:1fatty acyl-carnitine, derived from c18:4 [peroxisome] -> c8:1fatty acyl-carnitine, derived from c18:4 [cytosol] | several | - | - | -
Beta oxidation of fatty acid | c8:1fatty acyl-carnitine, derived from c18:4 [cytosol] -> c8:1fatty acyl-carnitine, derived from c18:4 [mitochondrion] | several | - | Slc25a20 | -
carnitine O-acetyltransferase, endolasmic reticulum | acetyl-coa + l-carnitine <-> CoA + o acetylcarnitine c9h17no4 | endoplasmic reticulum | 2.3.1.7 | Crat | -
carnitine O-aceyltransferase, mitochondrial | CoA + o acetylcarnitine c9h17no4 -> acetyl-coa + l-carnitine | mitochondrion | 2.3.1.7 | Crat | -
2,6 dimethylheptanoyl crn transport | 2,6 dimethylheptanoyl carnitine [cytosol] -> 2,6 dimethylheptanoyl carnitine [mitochondrion] | several | - | Slc25a20 | -
carnitine fatty-acyl transferase (2,6 dimethylheptanoly carnitine) | CoA + 2,6 dimethylheptanoyl carnitine -> l-carnitine + 2,6 dimethylheptanoyl-coa | mitochondrion | - | Cpt2 | -
Absorption Or Uptake of 13-Docosenoic Acid into Cells | atp c10h12n5o13p3 [cytosol] + CoA [cytosol] + 13z)-13-docosenoic acid [extracellular space] -> amp c10h12n5o7p [cytosol] + diphosphate [cytosol] + Docosenoyl-CoA [cytosol] | several | - | Slc27a1 or Slc27a2 or Slc27a3 or Slc27a4 or Slc27a5 or Slc27a6 | -
fatty-acid--CoA ligase (n-C18:12) | CoA + atp c10h12n5o13p3 + trans-vaccenate -> diphosphate + amp c10h12n5o7p + cis-vaccenoyl CoA | peroxisome | - | Acsl1 or Acsl3 or Acsl4 or Acsl5 or Acsl6 or Acsbg1 or Acsbg2 or LOC100773414 | -
Acyl Coenzyme A Oxidase | o2 + cis-vaccenoyl CoA -> hydrogen peroxide + (2E,9Z)-octadecadienoyl-CoA(4-) | peroxisome | - | Acox3 or Acox1 | -
fatty-acid--CoA ligase (n-C20:5) | CoA + atp c10h12n5o13p3 + 5,8,11,14,17-eicosapentenoic acid -> diphosphate + amp c10h12n5o7p + timnodonyl coenzyme a | peroxisome | - | Acsl1 or Acsl3 or Acsl4 or Acsl6 or Acsbg1 or Acsbg2 or LOC100773414 | -
fatty-acid--CoA ligase | atp c10h12n5o13p3 + CoA + phytanic acid -> amp c10h12n5o7p + diphosphate + phytanoyl-coa(4-) | cytosol | 6.2.1.24 | Slc27a2 or Acsl1 | -
fatty-acid--CoA ligase (n-C22:6) | CoA + atp c10h12n5o13p3 + cervonic acid, c22:6 n-3 -> diphosphate + amp c10h12n5o7p + cervonyl coenzyme a | peroxisome | - | Acsl3 or Acsl1 | -
fatty-acid--CoA ligase (butanoate), mitochondrial | CoA + atp c10h12n5o13p3 + butyrate (n-c4:0) -> amp c10h12n5o7p + diphosphate + butanoyl-coa | mitochondrion | 6.2.1.2 | Acss3 or LOC100767739 or LOC100767354 or Acsm3 | -
Beta oxidation of long chain fatty acid (odd chain) | h2o + CoA + NAD+ + FAD + c13:0 fatty acyl-coa -> acetyl-coa + H+ + NADH + FADH2 + c11:0 fatty acyl-coa | mitochondrion | - | (Acadl or Acadm) and (Echs1 or Hadh) and Hadha and (Acaa2 or Hadhb) | -
Beta oxidation of long chain fatty acid (odd chain) | h2o + CoA + NAD+ + FAD + c11:0 fatty acyl-coa -> acetyl-coa + H+ + NADH + FADH2 + c9:0 fatty acyl-coa | mitochondrion | - | (Acadl or Acadm) and (Echs1 or Hadh or Hadha) and (Acaa2 or Hadhb) | -
Beta oxidation of long chain fatty acid (odd chain) | h2o + CoA + NAD+ + FAD + c9:0 fatty acyl-coa -> acetyl-coa + H+ + NADH + FADH2 + c7:0 fatty acyl-coa | mitochondrion | - | Acadm and Echs1 and Hadh and Acaa2 | -
Beta oxidation of long chain fatty acid (odd chain) | h2o + CoA + NAD+ + FAD + c7:0 fatty acyl-coa -> acetyl-coa + H+ + NADH + FADH2 + c5:0 fatty acyl-coa | mitochondrion | - | Acadm and Echs1 and Hadh and Acaa2 | -
Beta oxidation of long chain fatty acid (odd chain) | h2o + CoA + NAD+ + FAD + c5:0 fatty acyl-coa -> acetyl-coa + H+ + NADH + FADH2 + propanoyl-coa | mitochondrion | - | (Acads or Acadm or Acadsb or Acadl) and Hadha and Hadhb | -
Fatty Acid Activation (C16Dc), Endoplasmatic Reticulum | CoA + atp c10h12n5o13p3 + hexadecanediocacid -> amp c10h12n5o7p + diphosphate + hexadecanedioyl coenzyme a | endoplasmic reticulum | - | Acsl5 | -
Transport of Hexadecanedioyl Coa | hexadecanedioyl coenzyme a [endoplasmic reticulum] -> hexadecanedioyl coenzyme a [peroxisome] | several | - | Dbi | -
Fatty Acid Beta Oxidation (C16Dc->C14Dc), Peroxisomal | h2o + o2 + CoA + NAD+ + hexadecanedioyl coenzyme a -> hydrogen peroxide + H+ + acetyl-coa + NADH + tetradecanedioyl coenzyme a | peroxisome | - | Acox1 and Ehhadh and Hsd17b4 and LOC100754813 | -
Fatty Acid Beta Oxidation (C14Dc->C12Dc), Peroxisomal | h2o + o2 + CoA + NAD+ + tetradecanedioyl coenzyme a -> hydrogen peroxide + H+ + acetyl-coa + NADH + dodecanedioyl coenzyme a | peroxisome | - | Acox1 and Ehhadh and Hsd17b4 and LOC100754813 | -
Fatty Acid Beta Oxidation (C12Dc->C10Dc), Peroxisomal | h2o + o2 + CoA + NAD+ + dodecanedioyl coenzyme a -> hydrogen peroxide + H+ + acetyl-coa + NADH + sebacoyl coenzyme a | peroxisome | - | Acox1 and Ehhadh and Hsd17b4 and LOC100754813 | -
Fatty Acid Beta Oxidation (C10Dc->C8Dc) | h2o + o2 + CoA + NAD+ + sebacoyl coenzyme a -> hydrogen peroxide + H+ + acetyl-coa + NADH + suberyl-coa; octadioyl-coa | peroxisome | - | Acox1 and Ehhadh and Hsd17b4 and LOC100754813 | -
Fatty Acid Beta Oxidation (C8Dc->C6Dc), Peroxisomal | h2o + o2 + CoA + NAD+ + suberyl-coa; octadioyl-coa -> hydrogen peroxide + H+ + acetyl-coa + NADH + adipoyl-coa; 5-carboxypentanoyl-coa | peroxisome | - | Acox1 and Ehhadh and Hsd17b4 and LOC100754813 | -
Fatty Acid Beta Oxidation (C6Dc->C4Dc), Peroxisomal | h2o + o2 + CoA + NAD+ + adipoyl-coa; 5-carboxypentanoyl-coa -> hydrogen peroxide + H+ + acetyl-coa + NADH + succinyl-coa | peroxisome | - | Acox1 and Ehhadh and Hsd17b4 and LOC100754813 | -
Beta oxidation of long chain fatty acid | h2o + o2 + CoA + NAD+ + tetracosapentaenoyl coenzyme a, n-3 -> hydrogen peroxide + H+ + acetyl-coa + NADH + clupanodonyl coa | peroxisome | - | Acox1 and (Hsd17b4 or Ehhadh) and (Scp2 or LOC100753943 or LOC100754813) | -
acyl-CoA dehydrogenase (n-3,C22:5) | clupanodonyl coa + FAD -> FADH2 + 2-trans-7,10,13,16,19-all-cis-docosahexaenoyl-coa | peroxisome | - | Acox1 | -
3-hydroxyacyl-CoA dehydratase (n-3,C22:5) | h2o + 2-trans-7,10,13,16,19-all-cis-docosahexaenoyl-coa <-> 3(s)-hydroxy-docosa-7,10,13,16,19-all-cis-pentaenoyl-coa | peroxisome | - | Hsd17b4 or Ehhadh | -
3-hydroxyacyl-CoA dehydrogenase (n-3,C22:5) | NAD+ + 3(s)-hydroxy-docosa-7,10,13,16,19-all-cis-pentaenoyl-coa -> H+ + NADH + 3-oxo-docosa-7,10,13,16,19-all-cis-pentaenoyl-coa | peroxisome | - | Hsd17b4 or Ehhadh | -
acetyl-CoA C-acyltransferase (n-3,C22:5) | CoA + 3-oxo-docosa-7,10,13,16,19-all-cis-pentaenoyl-coa -> acetyl-coa + timnodonyl coenzyme a | peroxisome | - | LOC100754813 or LOC100753943 | -
fatty acyl-CoA desaturase (n-C22:5CoA -> n-C22:6CoA) | o2 + H+ + NADH + clupanodonyl coa -> 2 h2o + NAD+ + cervonyl coenzyme a | peroxisome | - | Fads2 or Fads3 | -
Fatty Acid Omega Oxidation (W-Ohc16->C16Dc) | h2o + 2 NAD+ + omega hydroxy hexadecanoate (n-c16:0) -> 2 H+ + 2 NADH + hexadecanediocacid | cytosol | - | (Adh5 and LOC100757658) or Adh7 | -
formyl coa hydrolase | h2o + formyl-coa(4-) -> H+ + formate + CoA | cytosol | 3.1.2.10 | - | -
Carboxylic Acid:Coa Ligase (AMP-Forming) | atp c10h12n5o13p3 + CoA + butyrate (n-c4:0) <-> amp c10h12n5o7p + diphosphate + butanoyl-coa | cytosol | - | Acsm3 or LOC100767739 or LOC100755162 | -
Prostaglandin-Endoperoxide Synthase | H+ + nadph(-4) + 2 o2 + 5,8,11,14,17-eicosapentenoic acid -> h2o + nadp(-3) + pgh3 | nucleus | - | Ptgs2 or Ptgs1 or Tbcb | -
Long-Chain-Fatty-Acid Coenzyme A Ligase | CoA + dodecanoic acid + atp c10h12n5o13p3 <-> amp c10h12n5o7p + lauroyl coenzyme a + diphosphate | endoplasmic reticulum | - | Acsl4 or Acsbg1 or Acsl3 or Acsbg2 or Slc27a2 or Acsl1 or Acsl6 or Acsl5 | -
Long-Chain-Fatty-Acid Coenzyme A Ligase | CoA + tridecanoic acid + atp c10h12n5o13p3 <-> amp c10h12n5o7p + tridecanoyl coenzyme a + diphosphate | endoplasmic reticulum | - | Acsl4 or Acsbg1 or Acsl3 or Acsbg2 or Slc27a2 or Acsl1 or Acsl6 or Acsl5 | -
Long-Chain-Fatty-Acid Coenzyme A Ligase | CoA + tetradecanoic acid + atp c10h12n5o13p3 <-> amp c10h12n5o7p + myristoyl coenzyme a + diphosphate | endoplasmic reticulum | - | Acsl4 or Acsbg1 or Acsl3 or Acsbg2 or Slc27a2 or Acsl1 or Acsl6 or Acsl5 | -
Long-Chain-Fatty-Acid Coenzyme A Ligase | CoA + 5z-tetradecenoic acid + atp c10h12n5o13p3 <-> amp c10h12n5o7p + (5Z)-tetradecenoyl-CoA(4-) + diphosphate | endoplasmic reticulum | - | Acsl4 or Acsbg1 or Acsl3 or Acsbg2 or Slc27a2 or Acsl1 or Acsl6 or Acsl5 | -
Long-Chain-Fatty-Acid Coenzyme A Ligase | CoA + 9e-tetradecenoic acid (n-c14:1) + atp c10h12n5o13p3 <-> amp c10h12n5o7p + 9e-tetradecenoyl coenzyme a + diphosphate | endoplasmic reticulum | - | Acsl4 or Acsbg1 or Acsl3 or Acsbg2 or Slc27a2 or Acsl1 or Acsl6 or Acsl5 | -
Long-Chain-Fatty-Acid Coenzyme A Ligase | CoA + 7z-tetradecenoic acid + atp c10h12n5o13p3 <-> amp c10h12n5o7p + cis-7-tetradecenoyl-CoA + diphosphate | endoplasmic reticulum | - | Acsl4 or Acsbg1 or Acsl3 or Acsbg2 or Slc27a2 or Acsl1 or Acsl6 or Acsl5 | -
Long-Chain-Fatty-Acid Coenzyme A Ligase | CoA + pentadecanoic acid + atp c10h12n5o13p3 <-> amp c10h12n5o7p + pentadecanoyl coenzyme a + diphosphate | endoplasmic reticulum | - | Acsl4 or Acsbg1 or Acsl3 or Acsbg2 or Slc27a2 or Acsl1 or Acsl6 or Acsl5 | -
Long-Chain-Fatty-Acid Coenzyme A Ligase | CoA + 7z-hexadecenoic acid + atp c10h12n5o13p3 <-> amp c10h12n5o7p + 7z-hexadecenoyl coenzyme a + diphosphate | endoplasmic reticulum | - | Acsl4 or Acsbg1 or Acsl3 or Acsbg2 or Slc27a2 or Acsl1 or Acsl6 or Acsl5 | -
Long-Chain-Fatty-Acid Coenzyme A Ligase | CoA + margaric acid + atp c10h12n5o13p3 <-> amp c10h12n5o7p + heptadecanoyl coenzyme a + diphosphate | endoplasmic reticulum | - | Acsl4 or Acsbg1 or Acsl3 or Acsbg2 or Slc27a2 or Acsl1 or Acsl6 or Acsl5 | -
Long-Chain-Fatty-Acid Coenzyme A Ligase | CoA + 10z-heptadecenoic acid + atp c10h12n5o13p3 <-> amp c10h12n5o7p + 10z-heptadecenoyl coenzyme a + diphosphate | endoplasmic reticulum | - | Acsl4 or Acsbg1 or Acsl3 or Acsbg2 or Slc27a2 or Acsl1 or Acsl6 or Acsl5 | -
Long-Chain-Fatty-Acid Coenzyme A Ligase | CoA + 9z-heptadecenoic acid + atp c10h12n5o13p3 <-> amp c10h12n5o7p + 9z-heptadecenoyl coenzyme a + diphosphate | endoplasmic reticulum | - | Acsl4 or Acsbg1 or Acsl3 or Acsbg2 or Slc27a2 or Acsl1 or Acsl6 or Acsl5 | -
Long-Chain-Fatty-Acid Coenzyme A Ligase | CoA + atp c10h12n5o13p3 + octadecanoate (n-c18:0) <-> amp c10h12n5o7p + diphosphate + stearoyl-coa (n-c18:0coa) | endoplasmic reticulum | - | Acsl4 or Acsbg1 or Acsl3 or Acsbg2 or Slc27a2 or Acsl1 or Acsl6 or Acsl5 | -
fatty-acyl-CoA elongase (n-C20:0CoA) | H+ + stearoyl-coa (n-c18:0coa) + malonyl-coa -> co2 + CoA + 3-oxoicosanoyl-coa | endoplasmic reticulum | - | Elovl7 or Elovl3 | -
Hydroxysteroid 17-Beta Dehydrogenase 2 (n-C20:0CoA) | H+ + NADPH + 3-oxoicosanoyl-coa <-> NADP+ + 3-hydroxyeicosanoyl-coa (4-) | endoplasmic reticulum | - | Hsd17b12 | -
Hydroxy-Acyl-CoA Dehydrogenase (n-C20:0CoA) | 3-hydroxyeicosanoyl-coa (4-) <-> h2o + trans-2-icosenoyl-CoA(4-) | endoplasmic reticulum | - | Hacd3 or Hacd2 or Hacd1 or Hacd4 | -
Trans-2,3-Enoyl-CoA Reductase (n-C20:0CoA) | H+ + NADPH + trans-2-icosenoyl-CoA(4-) <-> NADP+ + arachidyl coenzyme a | endoplasmic reticulum | - | Tecr or Tecrl | -
fatty-acyl-CoA elongase (n-C22:0CoA) | H+ + arachidyl coenzyme a + malonyl-coa -> co2 + CoA + 3-oxodocosanoyl-coa(4-) | endoplasmic reticulum | - | Elovl1 or Elovl7 or Elovl3 | -
Hydroxysteroid 17-Beta Dehydrogenase 2 (n-C22:0CoA) | H+ + NADPH + 3-oxodocosanoyl-coa(4-) <-> NADP+ + 3-hydroxydocosanoyl-coa (4-) | endoplasmic reticulum | - | Hsd17b12 | -
Hydroxy-Acyl-CoA Dehydrogenase (n-C22:0CoA) | 3-hydroxydocosanoyl-coa (4-) <-> h2o + (2e)-docosenoyl coenzyme a | endoplasmic reticulum | - | Hacd2 or Hacd1 | -
Trans-2,3-Enoyl-CoA Reductase (n-C22:0CoA) | H+ + NADPH + (2e)-docosenoyl coenzyme a <-> NADP+ + docosanoyl coenzyme a | endoplasmic reticulum | - | Tecr or Tecrl | -
fatty-acyl-CoA elongase (n-C24:0CoA) | H+ + docosanoyl coenzyme a + malonyl-coa -> co2 + CoA + 3-oxotetracosanoyl-coa | endoplasmic reticulum | - | Elovl1 or Elovl7 or Elovl3 | -
Hydroxysteroid 17-Beta Dehydrogenase 2 (n-C24:0CoA) | H+ + NADPH + 3-oxotetracosanoyl-coa <-> NADP+ + 3-hydroxytetracosanoyl-coa | endoplasmic reticulum | - | Hsd17b12 | -
Hydroxy-Acyl-CoA Dehydrogenase (n-C24:0CoA) | 3-hydroxytetracosanoyl-coa <-> h2o + (2e)-tetracosenoyl-coa | endoplasmic reticulum | - | Hacd2 or Hacd1 | -
Trans-2,3-Enoyl-CoA Reductase (n-C24:0CoA) | H+ + NADPH + (2e)-tetracosenoyl-coa <-> NADP+ + Lignoceroyl coenzyme A | endoplasmic reticulum | - | Tecr or Tecrl | -
fatty-acyl-CoA elongase (n-C26:0CoA) | H+ + Lignoceroyl coenzyme A + malonyl-coa -> co2 + CoA + 3 oxohexacosyl coa | endoplasmic reticulum | - | Elovl1 | -
Hydroxysteroid 17-Beta Dehydrogenase 2 (n-C26:0CoA) | H+ + NADPH + 3 oxohexacosyl coa <-> NADP+ + 3-hydroxyhexacosanoyl coa | endoplasmic reticulum | - | Hsd17b12 | -
Hydroxy-Acyl-CoA Dehydrogenase (n-C26:0CoA) | 3-hydroxyhexacosanoyl coa <-> h2o + trans-2,3-dehydrohexacosanoyl-coa | endoplasmic reticulum | - | Hacd2 or Hacd1 | -
Trans-2,3-Enoyl-CoA Reductase (n-C26:0CoA) | 5 H+ + NADPH + trans-2,3-dehydrohexacosanoyl-coa <-> NADP+ + hexacosanoyl coa n c260coa c47h82n7o17p3s | endoplasmic reticulum | - | Tecr or Tecrl | -
Long-Chain-Fatty-Acid Coenzyme A Ligase | CoA + Hexacosanoic acid + atp c10h12n5o13p3 <-> amp c10h12n5o7p + hexacosanoyl coa n c260coa c47h82n7o17p3s + diphosphate | endoplasmic reticulum | - | Acsl4 or Acsbg1 or Acsl3 or Acsbg2 or Slc27a2 or Acsl1 or Acsl6 or Acsl5 | -
Long-Chain-Fatty-Acid Coenzyme A Ligase | CoA + lignocerate + atp c10h12n5o13p3 <-> amp c10h12n5o7p + Lignoceroyl coenzyme A + diphosphate | endoplasmic reticulum | - | Acsl4 or Acsbg1 or Acsl3 or Acsbg2 or Slc27a2 or Acsl1 or Acsl6 or Acsl5 | -
Long-Chain-Fatty-Acid Coenzyme A Ligase | CoA + docosanoic acid + atp c10h12n5o13p3 <-> amp c10h12n5o7p + docosanoyl coenzyme a + diphosphate | endoplasmic reticulum | - | Acsl4 or Acsbg1 or Acsl3 or Acsbg2 or Slc27a2 or Acsl1 or Acsl6 or Acsl5 | -
Long-Chain-Fatty-Acid Coenzyme A Ligase | CoA + arachidic acid + atp c10h12n5o13p3 <-> amp c10h12n5o7p + arachidyl coenzyme a + diphosphate | endoplasmic reticulum | - | Acsl4 or Acsbg1 or Acsl3 or Acsbg2 or Slc27a2 or Acsl1 or Acsl6 or Acsl5 | -
Trans-2,3-Enoyl-CoA Reductase (n-C18:0CoA) | H+ + NADPH + trans-octadec-2-enoyl-coa <-> NADP+ + stearoyl-coa (n-c18:0coa) | endoplasmic reticulum | - | Tecr or Tecrl | -
Long-Chain-Fatty-Acid Coenzyme A Ligase | CoA + elaidic acid + atp c10h12n5o13p3 <-> amp c10h12n5o7p + 9e-octadecenoic acid + diphosphate | endoplasmic reticulum | - | Acsl4 or Acsbg1 or Acsl3 or Acsbg2 or Slc27a2 or Acsl1 or Acsl6 or Acsl5 | -
Long-Chain-Fatty-Acid Coenzyme A Ligase | CoA + 13z-octadecenoic acid + atp c10h12n5o13p3 <-> amp c10h12n5o7p + 13z-octadecenoyl coenzyme a + diphosphate | endoplasmic reticulum | - | Acsl4 or Acsbg1 or Acsl3 or Acsbg2 or Slc27a2 or Acsl1 or Acsl6 or Acsl5 | -
Long-Chain-Fatty-Acid Coenzyme A Ligase | CoA + vaccenic acid + atp c10h12n5o13p3 <-> amp c10h12n5o7p + cis-vaccenoyl CoA + diphosphate | endoplasmic reticulum | - | Acsl4 or Acsbg1 or Acsl3 or Acsbg2 or Slc27a2 or Acsl1 or Acsl6 or Acsl5 | -
Trans-2,3-Enoyl-CoA Reductase (n-C18:1CoA) | H+ + NADPH + (2E,9Z)-octadecadienoyl-CoA(4-) <-> NADP+ + cis-vaccenoyl CoA | endoplasmic reticulum | - | Tecr or Tecrl | -
Long-Chain-Fatty-Acid Coenzyme A Ligase | CoA + linoelaidic acid (all trans c18:2) + atp c10h12n5o13p3 <-> amp c10h12n5o7p + 6Z,9Z-octadecadienoyl-CoA + diphosphate | endoplasmic reticulum | - | Acsl4 or Acsbg1 or Acsl3 or Acsbg2 or Slc27a2 or Acsl1 or Acsl6 or Acsl5 | -
Long-Chain-Fatty-Acid Coenzyme A Ligase | CoA + nonadecanoic acid + atp c10h12n5o13p3 <-> amp c10h12n5o7p + nonadecanoyl coenzyme a + diphosphate | endoplasmic reticulum | - | Acsl4 or Acsbg1 or Acsl3 or Acsbg2 or Slc27a2 or Acsl1 or Acsl6 or Acsl5 | -
Long-Chain-Fatty-Acid Coenzyme A Ligase | CoA + 11-cis-eicosenoate + atp c10h12n5o13p3 <-> amp c10h12n5o7p + 11-cis-eicosenoyl-coa + diphosphate | endoplasmic reticulum | - | Acsl4 or Acsbg1 or Acsl3 or Acsbg2 or Slc27a2 or Acsl1 or Acsl6 or Acsl5 | -
RE3225 | H+ + 11-cis-eicosenoyl-coa + malonyl-coa -> co2 + CoA + 3-oxo-13cis-docosenoyl-coa | endoplasmic reticulum | - | Elovl1 or Elovl2 or Elovl3 or Elovl4 or Elovl5 or LOC100763438 or Elovl7 | -
RE3230 | H+ + NADPH + 3-oxo-13cis-docosenoyl-coa <-> NADP+ + 3(s)-hydroxy-13cis-docosenoyl-coa | endoplasmic reticulum | - | - | -
Hydroxy-Acyl-CoA Dehydrogenase (n-C22:1CoA) | 3(s)-hydroxy-13cis-docosenoyl-coa <-> h2o + trans,cis-2,13-docosadienoyl-coa | endoplasmic reticulum | - | Ehhadh | -
RE3232 | H+ + NADPH + trans,cis-2,13-docosadienoyl-coa <-> NADP+ + Docosenoyl-CoA | endoplasmic reticulum | - | Tecr | -
fatty-acyl-CoA elongase (n-C24:1CoA) | H+ + Docosenoyl-CoA + malonyl-coa -> co2 + CoA + 3-oxo-docosa-7,10,13,16-all-cis-tetraenoyl-coa | endoplasmic reticulum | - | Elovl1 | -
Hydroxysteroid 17-Beta Dehydrogenase 2 (n-C24:1CoA) | H+ + NADPH + 3-oxo-docosa-7,10,13,16-all-cis-tetraenoyl-coa <-> NADP+ + (3R,15Z)-3-hydroxytetracosenoyl-CoA(4-) | endoplasmic reticulum | - | Hsd17b12 | -
Hydroxy-Acyl-CoA Dehydrogenase (n-C24:1CoA) | (3R,15Z)-3-hydroxytetracosenoyl-CoA(4-) <-> h2o + trans,cis-2,15-tetracosadienoyl-coa | endoplasmic reticulum | - | Hacd3 or Hacd2 or Hacd1 or Hacd4 | -
RE3236 | H+ + NADPH + trans,cis-2,15-tetracosadienoyl-coa <-> NADP+ + nervonyl coenzyme a | endoplasmic reticulum | - | Tecr | -
Long-Chain-Fatty-Acid Coenzyme A Ligase | CoA + nervonic acid + atp c10h12n5o13p3 <-> amp c10h12n5o7p + nervonyl coenzyme a + diphosphate | endoplasmic reticulum | - | Acsl4 or Acsbg1 or Acsl3 or Acsbg2 or Slc27a2 or Acsl1 or Acsl6 or Acsl5 | -
Long-Chain-Fatty-Acid Coenzyme A Ligase | CoA + 13-docosenoate + atp c10h12n5o13p3 <-> amp c10h12n5o7p + Docosenoyl-CoA + diphosphate | endoplasmic reticulum | - | Acsl4 or Acsbg1 or Acsl3 or Acsbg2 or Slc27a2 or Acsl1 or Acsl6 or Acsl5 | -
RE3226 | H+ + Docosenoyl-CoA + malonyl-coa -> co2 + CoA + 3-oxo-cis-15-tetracosaenoyl-coa | endoplasmic reticulum | - | Elovl1 or Elovl2 or Elovl3 or Elovl4 or Elovl5 or LOC100763438 or Elovl7 | -
RE3234 | H+ + NADPH + 3-oxo-cis-15-tetracosaenoyl-coa <-> NADP+ + 3(s)-hydroxy-cis-15-tetracosaenoyl-coa | endoplasmic reticulum | - | - | -
Hydroxy-Acyl-CoA Dehydrogenase (n-C22:4CoA) | 3(s)-hydroxy-cis-15-tetracosaenoyl-coa <-> h2o + 2e,7z,10z,13z,16z-docosapentaenoyl-coa | endoplasmic reticulum | - | Hacd3 or Hacd2 or Hacd1 or Hacd4 | -
RE3153R | 3(s)-hydroxy-docosa-7,10,13,16-all-cis-tetraenoyl-coa <-> h2o + 2e,7z,10z,13z,16z-docosapentaenoyl-coa | endoplasmic reticulum | - | Ehhadh | -
Trans-2,3-Enoyl-CoA Reductase (n-C22:4CoA) | H+ + NADPH + 2e,7z,10z,13z,16z-docosapentaenoyl-coa <-> NADP+ + adrenyl coenzyme a | endoplasmic reticulum | - | Tecr or Tecrl | -
fatty-acyl-CoA elongase (n-C24:4CoA) | H+ + adrenyl coenzyme a + malonyl-coa -> co2 + CoA + 3-oxo-tetracosa-9,12,15,18-all-cis-tetraenoyl-coa | endoplasmic reticulum | - | Elovl1 or Elovl7 or Elovl5 or Elovl4 or Elovl3 or Elovl2 or LOC100763438 | -
Hydroxysteroid 17-Beta Dehydrogenase 2 (n-C24:4CoA) | H+ + NADPH + 3-oxo-tetracosa-9,12,15,18-all-cis-tetraenoyl-coa <-> NADP+ + 3(s)-hydroxy-tetracosa-12,15,18,21-all-cis-tetraenoyl-coa | endoplasmic reticulum | - | - | -
Hydroxy-Acyl-CoA Dehydrogenase (n-C24:4CoA) | 3(s)-hydroxy-tetracosa-12,15,18,21-all-cis-tetraenoyl-coa <-> h2o + 2-trans-9,12,15,18-all-cis-tetracosapentaenoyl-coa | endoplasmic reticulum | - | Ehhadh | -
Trans-2,3-Enoyl-CoA Reductase (n-C24:4CoA) | H+ + NADPH + 2-trans-9,12,15,18-all-cis-tetracosapentaenoyl-coa <-> NADP+ + tetracosatetraenoyl coenzyme a | endoplasmic reticulum | - | Tecr or Tecrl | -
fatty acyl-CoA desaturase (n-C24:4CoA -> n-C24:5CoA) | o2 + 2 H+ + tetracosatetraenoyl coenzyme a + 2 ferrocytochrome b5 -> 2 h2o + tetracosapentaenoyl coenzyme a, n-6 + 2 ferricytochrome b5 | endoplasmic reticulum | - | Fads2 or Fads3 | -
Long-Chain-Fatty-Acid- Coenzyme A Ligase | CoA + 6z,9z,12z,15z,18z-tetracosapentaenoic acid + atp c10h12n5o13p3 <-> amp c10h12n5o7p + tetracosapentaenoyl coenzyme a, n-6 + diphosphate | endoplasmic reticulum | - | Slc27a2 or Acsl4 or Acsl3 or Acsl1 or Acsl5 or Acsl6 | -
Long-Chain-Fatty-Acid Coenzyme A Ligase | CoA + 9z,12z,15z,18z-tetracosatetraenoic acid + atp c10h12n5o13p3 <-> amp c10h12n5o7p + tetracosatetraenoyl coenzyme a + diphosphate | endoplasmic reticulum | - | Acsl4 or Acsbg1 or Acsl3 or Acsbg2 or Slc27a2 or Acsl1 or Acsl6 or Acsl5 | -
RE3175R | H+ + NADPH + 3-oxo-tetracosa-12,15,18,21-all-cis-tetraenoyl-coa <-> NADP+ + 3(s)-hydroxy-tetracosa-12,15,18,21-all-cis-tetraenoyl-coa | endoplasmic reticulum | - | Tecr | -
RE3176 | 3(s)-hydroxy-tetracosa-12,15,18,21-all-cis-tetraenoyl-coa <-> h2o + trans,cis,cis,cis,cis-2,12,15,18,21-tetracosapentaenoyl-coa | endoplasmic reticulum | - | Ehhadh | -
RE3173 | H+ + NADPH + trans,cis,cis,cis,cis-2,12,15,18,21-tetracosapentaenoyl-coa <-> NADP+ + all-cis-12,15,18,21-tetracosatetraenoyl-coa | endoplasmic reticulum | - | Tecr | -
Long-Chain-Fatty-Acid Coenzyme A Ligase | CoA + adrenic acid + atp c10h12n5o13p3 <-> amp c10h12n5o7p + adrenyl coenzyme a + diphosphate | endoplasmic reticulum | - | Acsl4 or Acsbg1 or Acsl3 or Acsbg2 or Slc27a2 or Acsl1 or Acsl6 or Acsl5 | -
Long-Chain-Fatty-Acid Coenzyme A Ligase | CoA + 13z-eicosenoic acid + atp c10h12n5o13p3 <-> amp c10h12n5o7p + 13z-eicosenoyl coenzyme a + diphosphate | endoplasmic reticulum | - | Acsl4 or Acsbg1 or Acsl3 or Acsbg2 or Slc27a2 or Acsl1 or Acsl6 or Acsl5 | -
Long-Chain-Fatty-Acid Coenzyme A Ligase | CoA + 9z-eicosenoic acid + atp c10h12n5o13p3 <-> amp c10h12n5o7p + 9z-eicosenoyl coenzyme a + diphosphate | endoplasmic reticulum | - | Acsl4 or Acsbg1 or Acsl3 or Acsbg2 or Slc27a2 or Acsl1 or Acsl6 or Acsl5 | -
Long-Chain-Fatty-Acid Coenzyme A Ligase | CoA + 8z,11z-eicosadienoic acid + atp c10h12n5o13p3 <-> amp c10h12n5o7p + 8z,11z-eicosadienoyl coenzyme a + diphosphate | endoplasmic reticulum | - | Acsl4 or Acsbg1 or Acsl3 or Acsbg2 or Slc27a2 or Acsl1 or Acsl6 or Acsl5 | -
Long-Chain-Fatty-Acid Coenzyme A Ligase | CoA + 5z,8z,11z-eicosatrienoic acid + atp c10h12n5o13p3 <-> H+ + amp c10h12n5o7p + 5z,8z,11z-eicosatrienoyl coenzyme a + diphosphate | endoplasmic reticulum | - | Acsl4 or Acsbg1 or Acsl3 or Acsbg2 or Slc27a2 or Acsl1 or Acsl6 or Acsl5 | -
Long-Chain-Fatty-Acid Coenzyme A Ligase | CoA + heneicosanoic acid + atp c10h12n5o13p3 <-> amp c10h12n5o7p + heneicosanoyl coenzyme a + diphosphate | endoplasmic reticulum | - | Acsl4 or Acsbg1 or Acsl3 or Acsbg2 or Slc27a2 or Acsl1 or Acsl6 or Acsl5 | -
Long-Chain-Fatty-Acid Coenzyme A Ligase | CoA + 11z-docosenoic acid + atp c10h12n5o13p3 <-> amp c10h12n5o7p + 11z-docosenoyl coenzyme a + diphosphate | endoplasmic reticulum | - | Acsl4 or Acsbg1 or Acsl3 or Acsbg2 or Slc27a2 or Acsl1 or Acsl6 or Acsl5 | -
Long-Chain-Fatty-Acid Coenzyme A Ligase | CoA + tricosanoic acid + atp c10h12n5o13p3 <-> amp c10h12n5o7p + tricosanoyl coenzyme a + diphosphate | endoplasmic reticulum | - | Acsl4 or Acsbg1 or Acsl3 or Acsbg2 or Slc27a2 or Acsl1 or Acsl6 or Acsl5 | -
Long-Chain-Fatty-Acid Coenzyme A Ligase | CoA + 17z-hexacosenoic acid + atp c10h12n5o13p3 <-> amp c10h12n5o7p + 17z-hexacosenoyl coenzyme a + diphosphate | endoplasmic reticulum | - | Acsl4 or Acsbg1 or Acsl3 or Acsbg2 or Slc27a2 or Acsl1 or Acsl6 or Acsl5 | -
Long-Chain-Fatty-Acid Coenzyme A Ligase | CoA + stearidonic acid c18:4, n-3 + atp c10h12n5o13p3 <-> amp c10h12n5o7p + stearidonyl coenzyme a + diphosphate | endoplasmic reticulum | - | Acsl4 or Acsbg1 or Acsl3 or Acsbg2 or Slc27a2 or Acsl1 or Acsl6 or Acsl5 | -
fatty-acyl-CoA elongase (n-C20:4CoA) | H+ + stearidonyl coenzyme a + malonyl-coa -> co2 + CoA + 3-oxo-eicosa-8,11,14,17-all-cis-tetraenoyl-coa | endoplasmic reticulum | - | Elovl5 | -
Hydroxysteroid 17-Beta Dehydrogenase 2 (n-C20:4CoA) | H+ + NADPH + 3-oxo-eicosa-8,11,14,17-all-cis-tetraenoyl-coa <-> NADP+ + 3(s)-hydroxy-all-cis-8,11,14,17-eicosatetraenoyl-coa | endoplasmic reticulum | - | Hsd17b12 | -
Hydroxy-Acyl-CoA Dehydrogenase (n-C20:4CoA) | 3(s)-hydroxy-all-cis-8,11,14,17-eicosatetraenoyl-coa <-> h2o + eicosa-2e,8z,11z,14z,17z-pentaenoyl-coa | endoplasmic reticulum | - | Hacd3 or Hacd2 or Hacd1 or Hacd4 | -
RE3106R | H+ + NADPH + eicosa-2e,8z,11z,14z,17z-pentaenoyl-coa <-> NADP+ + eicosatetranoyl coenzyme a | endoplasmic reticulum | - | Tecr | -
fatty acyl-CoA desaturase (n-C20:4CoA -> n-C20:5CoA) | o2 + 2 H+ + eicosatetranoyl coenzyme a + 2 ferrocytochrome b5 -> 2 h2o + timnodonyl coenzyme a + 2 ferricytochrome b5 | endoplasmic reticulum | - | LOC100773095 | -
fatty-acyl-CoA elongase (n-C22:5CoA) | H+ + timnodonyl coenzyme a + malonyl-coa -> co2 + CoA + 3-oxo-docosa-7,10,13,16,19-all-cis-pentaenoyl-coa | endoplasmic reticulum | - | Elovl5 or Elovl2 | -
Hydroxysteroid 17-Beta Dehydrogenase 2 (n-C22:5CoA) | H+ + NADPH + 3-oxo-docosa-7,10,13,16,19-all-cis-pentaenoyl-coa <-> NADP+ + 3(s)-hydroxy-docosa-7,10,13,16,19-all-cis-pentaenoyl-coa | endoplasmic reticulum | - | Hsd17b12 | -
Hydroxy-Acyl-CoA Dehydrogenase (n-C22:5CoA) | 3(s)-hydroxy-docosa-7,10,13,16,19-all-cis-pentaenoyl-coa <-> h2o + 2-trans-7,10,13,16,19-all-cis-docosahexaenoyl-coa | endoplasmic reticulum | - | Hacd3 or Hacd2 or Hacd1 or Hacd4 | -
RE3119R | H+ + NADPH + 2-trans-7,10,13,16,19-all-cis-docosahexaenoyl-coa <-> NADP+ + clupanodonyl coa | endoplasmic reticulum | - | Tecr | -
fatty-acyl-CoA elongase (n-C24:5CoA) | H+ + clupanodonyl coa + malonyl-coa -> co2 + CoA + 3-oxo-(9z,12z,15z,18z,21z)-tetracosapentaenoyl-coa | endoplasmic reticulum | - | Elovl2 | -
Hydroxysteroid 17-Beta Dehydrogenase 2 (n-C24:5CoA) | H+ + NADPH + 3-oxo-(9z,12z,15z,18z,21z)-tetracosapentaenoyl-coa <-> NADP+ + 3r-hydroxy-(9z,12z,15z,18z,21z)-tetracosapentaenoyl-coa | endoplasmic reticulum | - | Hsd17b12 | -
Hydroxy-Acyl-CoA Dehydrogenase (n-C24:5CoA) | 3r-hydroxy-(9z,12z,15z,18z,21z)-tetracosapentaenoyl-coa <-> h2o + (2e,9z,12z,15z,18z,21z)-tetracosahexaenoyl-coa | endoplasmic reticulum | - | Hacd3 or Hacd2 or Hacd1 or Hacd4 | -
Trans-2,3-Enoyl-CoA Reductase (n-C24:5CoA) | H+ + NADPH + (2e,9z,12z,15z,18z,21z)-tetracosahexaenoyl-coa <-> NADP+ + tetracosapentaenoyl coenzyme a, n-3 | endoplasmic reticulum | - | Tecr or Tecrl | -
fatty acyl-CoA desaturase (n-C24:5CoA -> n-C24:6CoA) | o2 + 2 H+ + tetracosapentaenoyl coenzyme a, n-3 + 2 ferrocytochrome b5 -> 2 h2o + tetracosahexaenoyl coenzyme a + 2 ferricytochrome b5 | endoplasmic reticulum | - | Fads2 or Fads3 | -
Long-Chain-Fatty-Acid- Coenzyme A Ligase | CoA + 6z,9z,12z,15z,18z,21z-tetracosahexaenoic acid + atp c10h12n5o13p3 <-> amp c10h12n5o7p + tetracosahexaenoyl coenzyme a + diphosphate | endoplasmic reticulum | - | Slc27a2 or Acsl4 or Acsl3 or Acsl1 or Acsl5 or Acsl6 | -
Long-Chain-Fatty-Acid Coenzyme A Ligase | CoA + 9z,12z,15z,18z,21z-tetracosapentaenoic acid + atp c10h12n5o13p3 <-> amp c10h12n5o7p + tetracosapentaenoyl coenzyme a, n-3 + diphosphate | endoplasmic reticulum | - | Acsl4 or Acsbg1 or Acsl3 or Acsbg2 or Slc27a2 or Acsl1 or Acsl6 or Acsl5 | -
Long-Chain-Fatty-Acid Coenzyme A Ligase | CoA + docosapentaenoic acid + atp c10h12n5o13p3 <-> amp c10h12n5o7p + clupanodonyl coa + diphosphate | endoplasmic reticulum | - | Acsl4 or Acsbg1 or Acsl3 or Acsbg2 or Slc27a2 or Acsl1 or Acsl6 or Acsl5 | -
Long-Chain-Fatty-Acid- Coenzyme A Ligase | CoA + 5,8,11,14,17-eicosapentenoic acid + atp c10h12n5o13p3 <-> amp c10h12n5o7p + timnodonyl coenzyme a + diphosphate | endoplasmic reticulum | - | Acsl3 | -
Long-Chain-Fatty-Acid Coenzyme A Ligase | CoA + omega-3-arachidonic acid + atp c10h12n5o13p3 <-> amp c10h12n5o7p + eicosatetranoyl coenzyme a + diphosphate | endoplasmic reticulum | - | Acsl4 or Acsbg1 or Acsl3 or Acsbg2 or Slc27a2 or Acsl1 or Acsl6 or Acsl5 | -
RE3170R | H+ + eicosatetranoyl coenzyme a + malonyl-coa -> co2 + CoA + 3-oxo-docosa-10,13,16,19-all-cis-tetraenoyl coenzyme a | endoplasmic reticulum | - | Elovl1 or Elovl2 or Elovl3 or Elovl4 or Elovl5 or LOC100763438 or Elovl7 | -
RE3171R | H+ + NADPH + 3-oxo-docosa-10,13,16,19-all-cis-tetraenoyl coenzyme a <-> NADP+ + 3(s)-hydroxy-docosa-10,13,16,19-all-cis-tetraenoyl coenzyme a | endoplasmic reticulum | - | Tecr | -
RE3172R | 3(s)-hydroxy-docosa-10,13,16,19-all-cis-tetraenoyl coenzyme a <-> h2o + trans,cis,cis,cis,cis-2,10,13,16,19-docosapentaenoyl coenzyme a | endoplasmic reticulum | - | Ehhadh | -
RE3169R | H+ + NADPH + trans,cis,cis,cis,cis-2,10,13,16,19-docosapentaenoyl coenzyme a <-> NADP+ + 10z,13z,16z,19z-docosatetraenoyl coenzyme a | endoplasmic reticulum | - | Tecr | -
RE3174R | H+ + 10z,13z,16z,19z-docosatetraenoyl coenzyme a + malonyl-coa -> co2 + CoA + 3-oxo-tetracosa-12,15,18,21-all-cis-tetraenoyl-coa | endoplasmic reticulum | - | Elovl1 or Elovl2 or Elovl3 or Elovl4 or Elovl5 or LOC100763438 or Elovl7 | -
Long-Chain-Fatty-Acid Coenzyme A Ligase | CoA + cervonic acid, c22:6 n-3 + atp c10h12n5o13p3 <-> amp c10h12n5o7p + cervonyl coenzyme a + diphosphate | endoplasmic reticulum | - | Acsl4 or Acsbg1 or Acsl3 or Acsbg2 or Slc27a2 or Acsl1 or Acsl6 or Acsl5 | -
Long-Chain-Fatty-Acid Coenzyme A Ligase | CoA + 11z,14z,17z-eicosatrienoic acid + atp c10h12n5o13p3 <-> amp c10h12n5o7p + 11z,14z,17z-eicosatrienoyl coenzyme a + diphosphate | endoplasmic reticulum | - | Acsl4 or Acsbg1 or Acsl3 or Acsbg2 or Slc27a2 or Acsl1 or Acsl6 or Acsl5 | -
Long-Chain-Fatty-Acid Coenzyme A Ligase | CoA + 13z,16z,19z-docosatrienoic acid + atp c10h12n5o13p3 <-> amp c10h12n5o7p + 13z,16z,19z-docosatrienoyl coenzyme a + diphosphate | endoplasmic reticulum | - | Acsl4 or Acsbg1 or Acsl3 or Acsbg2 or Slc27a2 or Acsl1 or Acsl6 or Acsl5 | -
Long-Chain-Fatty-Acid Coenzyme A Ligase | CoA + dihomo-gamma-linolenic acid (n-6) + atp c10h12n5o13p3 <-> amp c10h12n5o7p + dihomo-gamma-linolenyl coenzyme a + diphosphate | endoplasmic reticulum | - | Acsl4 or Acsbg1 or Acsl3 or Acsbg2 or Slc27a2 or Acsl1 or Acsl6 or Acsl5 | -
fatty acyl-CoA desaturase (n-C20:3CoA -> n-C20:4CoA) | o2 + 2 H+ + dihomo-gamma-linolenyl coenzyme a + 2 ferrocytochrome b5 -> 2 h2o + c20:4-coa + 2 ferricytochrome b5 | endoplasmic reticulum | - | LOC100773095 | -
fatty-acyl-CoA elongase (n-C22:4CoA) | H+ + c20:4-coa + malonyl-coa -> co2 + CoA + 3-oxo-cis-15-tetracosaenoyl-coa | endoplasmic reticulum | - | Elovl5 or Elovl2 | -
RE3151R | H+ + c20:4-coa + malonyl-coa -> co2 + CoA + (7Z,10Z,13Z,16Z)-3-oxodocosatetraenoyl-CoA(4-) | endoplasmic reticulum | - | Elovl1 or Elovl2 or Elovl3 or Elovl4 or Elovl5 or LOC100763438 or Elovl7 | -
RE3152R | H+ + NADPH + (7Z,10Z,13Z,16Z)-3-oxodocosatetraenoyl-CoA(4-) <-> NADP+ + 3(s)-hydroxy-docosa-7,10,13,16-all-cis-tetraenoyl-coa | endoplasmic reticulum | - | Tecr | -
arachidonoyl-CoA:L-carnitine O-arachidonoyltransferase | c20:4-coa + l-carnitine <-> CoA + c20:4 carnitine | endoplasmic reticulum | - | Cpt1a and Cpt2 | -
RE3104 | H+ + NADPH + (2E,8Z,11Z,14Z)-icosatetraenoyl-CoA(4-) <-> NADP+ + dihomo-gamma-linolenyl coenzyme a | endoplasmic reticulum | - | Tecr | -
RE3165R | H+ + dihomo-gamma-linolenyl coenzyme a + malonyl-coa -> co2 + CoA + 3-oxo-docosa-cis,cis,cis-10,13,16-trienoyl coenzyme a | endoplasmic reticulum | - | Elovl1 or Elovl2 or Elovl3 or Elovl4 or Elovl5 or LOC100763438 or Elovl7 | -
RE3166R | H+ + NADPH + 3-oxo-docosa-cis,cis,cis-10,13,16-trienoyl coenzyme a <-> NADP+ + 3(s)-hydroxy-10,13,16-all-cis-docosatrienoyl coenzyme a | endoplasmic reticulum | - | Tecr | -
RE3167R | 3(s)-hydroxy-10,13,16-all-cis-docosatrienoyl coenzyme a <-> h2o + trans,cis,cis,cis-2,10,13,16-docosatetraenoyl coenzyme a | endoplasmic reticulum | - | Ehhadh | -
RE3168R | H+ + NADPH + trans,cis,cis,cis-2,10,13,16-docosatetraenoyl coenzyme a <-> NADP+ + 10z,13z,16z-docosatrienoyl coenzyme a | endoplasmic reticulum | - | Tecr | -
Long-Chain-Fatty-Acid Coenzyme A Ligase | CoA + (4z,7z,10z,13z,16z)-docosa-4,7,10,13,16-pentaenoic acid + atp c10h12n5o13p3 <-> amp c10h12n5o7p + docosa-4,7,10,13,16-pentaenoyl coenzyme a + diphosphate | endoplasmic reticulum | - | Acsl4 or Acsbg1 or Acsl3 or Acsbg2 or Slc27a2 or Acsl1 or Acsl6 or Acsl5 | -
Long-Chain-Fatty-Acid Coenzyme A Ligase | CoA + 11z,14z-eicosadienoic acid + atp c10h12n5o13p3 <-> amp c10h12n5o7p + (11z,14z)-icosadienoyl coenzyme a + diphosphate | endoplasmic reticulum | - | Acsl4 or Acsbg1 or Acsl3 or Acsbg2 or Slc27a2 or Acsl1 or Acsl6 or Acsl5 | -
RE3164R | H+ + NADPH + trans,cis,cis-2,11,14-eicosatrienoyl coenzyme a <-> NADP+ + (11z,14z)-icosadienoyl coenzyme a | endoplasmic reticulum | - | Tecr | -
Long-Chain-Fatty-Acid Coenzyme A Ligase | CoA + 13z,16z-docosadienoic acid + atp c10h12n5o13p3 <-> amp c10h12n5o7p + 13z,16z-docosadienoyl coenzyme a + diphosphate | endoplasmic reticulum | - | Acsl4 or Acsbg1 or Acsl3 or Acsbg2 or Slc27a2 or Acsl1 or Acsl6 or Acsl5 | -
Acyl Coenzyme A Oxidase | o2 + hexacosanoyl coa n c260coa c47h82n7o17p3s -> hydrogen peroxide + (2e)-hexacosenoyl coenzyme a | peroxisome | - | Acox3 or Acox1 | -
Enoyl Coenzyme A Hydratase | h2o + (2e)-hexacosenoyl coenzyme a -> 3-hydroxyhexacosanoyl coenzyme a | peroxisome | - | Ehhadh | -
3-Hydroxyacyl Coenzyme A Dehydrogenase | NAD+ + 3-hydroxyhexacosanoyl coenzyme a -> H+ + NADH + 3 oxohexacosyl coa c47h80n7o18p3s | peroxisome | - | Ehhadh or Hsd17b4 | -

Subsystem: FATTY ACID METABOLISM